# Cardiolipin Biosynthesis CL(14:1(9Z)/18:1(11Z)/20:1(11Z)/20:4(5Z,8Z,11Z,14Z)) (SMP0097530, PW098553)

Organism: Drosophila melanogaster
Category: Metabolic

## Summary
Cardiolipin (CL) is an important component of the inner mitochondrial membrane where it constitutes about 20% of the total lipid composition. It is essential for the optimal function of numerous enzymes that are involved in mitochondrial energy metabolism (Wikipedia). Cardiolipin biosynthesis occurs mainly in the mitochondria, but there also exists an alternative synthesis route for CDP-diacylglycerol that takes place in the endoplasmic reticulum. This second route may supplement this pathway. All membrane-localized enzymes are coloured dark green in the image. First, dihydroxyacetone phosphate (or glycerone phosphate) from glycolysis is used by the cytosolic enzyme glycerol-3-phosphate dehydrogenase [NAD(+)] to synthesize sn-glycerol 3-phosphate. Second, the mitochondrial outer membrane enzyme glycerol-3-phosphate acyltransferase esterifies an acyl-group to the sn-1 position of sn-glycerol 3-phosphate to form 1-acyl-sn-glycerol 3-phosphate (lysophosphatidic acid or LPA). Third, the enzyme 1-acyl-sn-glycerol-3-phosphate acyltransferase converts LPA into phosphatidic acid (PA or 1,2-diacyl-sn-glycerol 3-phosphate) by esterifying an acyl-group to the sn-2 position of the glycerol backbone. PA is then transferred to the inner mitochondrial membrane to continue cardiolipin synthesis. Fourth, magnesium-dependent phosphatidate cytidylyltransferase catalyzes the conversion of PA into CDP-diacylglycerol. Fifth, CDP-diacylglycerol--glycerol-3-phosphate 3-phosphatidyltransferase synthesizes phosphatidylglycerophosphate (PGP). Sixth, phosphatidylglycerophosphatase and protein-tyrosine phosphatase dephosphorylates PGP to form phosphatidylglycerol (PG). Last, cardiolipin synthase catalyzes the synthesis of cardiolipin by transferring a phosphatidyl group from a second CDP-diacylglycerol to PG. It requires a divalent metal cation cofactor.

## Reactions
1. NADH + Dihydroxyacetone phosphate + Hydrogen Ion => NAD + Glycerol 3-phosphate; enzyme: Glycerol-3-phosphate dehydrogenase [NAD(+)], cytoplasmic (Gpdh)
2. Myristoleoyl-CoA + Glycerol 3-phosphate => Coenzyme A + LPA(14:1(9Z)/0:0); enzyme: BcDNA.GH07066 (mino)
3. LPA(14:1(9Z)/0:0) + cis-Vaccenoyl-CoA => Coenzyme A + PA(14:1(9Z)/18:1(11Z)); enzyme: 1-acyl-sn-glycerol-3-phosphate acyltransferase (Agpat1)
4. Transport: PA(14:1(9Z)/18:1(11Z)) [Mitochondrial Outer Membrane] => PA(14:1(9Z)/18:1(11Z)) [Mitochondrial Inner Membrane]
5. Cytidine triphosphate + PA(14:1(9Z)/18:1(11Z)) => CDP-DG(14:1(9Z)/18:1(11Z)) + Pyrophosphate; enzyme: Phosphatidate cytidylyltransferase (CdsA-RA); EC 2.7.7.41
6. CDP-DG(14:1(9Z)/18:1(11Z)) + Glycerol 3-phosphate => Cytidine monophosphate + PGP(14:1(9Z)/18:1(11Z)); enzyme: CDP-diacylglycerol--glycerol-3-phosphate 3-phosphatidyltransferase (PL D); EC 2.7.8.5
7. PGP(14:1(9Z)/18:1(11Z)) + Water => PG(14:1(9Z)/18:1(11Z)) + Phosphate; enzyme: Phosphatidylglycerophosphatase and protein-tyrosine phosphatase 1 (PTPMT1)
8. PG(14:1(9Z)/18:1(11Z)) + CDP-DG(20:1(11Z)/20:4(5Z,8Z,11Z,14Z)) => CL(14:1(9Z)/18:1(11Z)/20:1(11Z)/20:4(5Z,8Z,11Z,14Z)) + Cytidine monophosphate; enzyme: Probable cardiolipin synthase (CMP-forming) (CLS)

## Linked pathways
Glycolysis via Dihydroxyacetone phosphate

## Proteins
Phosphatidate cytidylyltransferase (CdsA-RA, B6IDT4); BcDNA.GH07066 (mino, Q9Y137); 1-acyl-sn-glycerol-3-phosphate acyltransferase (Agpat1, Q9VYJ4); Glycerol-3-phosphate dehydrogenase [NAD(+)], cytoplasmic (Gpdh, Q9VML0); CDP-diacylglycerol--glycerol-3-phosphate 3-phosphatidyltransferase (PL D, Q9VE36); Phosphatidylglycerophosphatase and protein-tyrosine phosphatase 1 (PTPMT1, Q9VCI6); Probable cardiolipin synthase (CMP-forming) (CLS, Q9VBN4)

## Metabolites
CDP-DG(14:1(9Z)/18:1(11Z)); CDP-DG(20:1(11Z)/20:4(5Z,8Z,11Z,14Z)); CL(14:1(9Z)/18:1(11Z)/20:1(11Z)/20:4(5Z,8Z,11Z,14Z)); Coenzyme A; Cytidine monophosphate; Cytidine triphosphate; Dihydroxyacetone phosphate; Glycerol 3-phosphate; Hydrogen Ion; LPA(14:1(9Z)/0:0); Myristoleoyl-CoA; NAD; NADH; PA(14:1(9Z)/18:1(11Z)); PG(14:1(9Z)/18:1(11Z)); PGP(14:1(9Z)/18:1(11Z)); Phosphate; Pyrophosphate; Water; cis-Vaccenoyl-CoA